A KEGG organism pathway
Organism: Metallosphaera sedula MJ1HA (Prokaryotes > Archaea > Thermoproteota > Metallosphaera)
Projected from a reference pathway through KEGG orthologs, so not all of it need apply to this organism.

[Reaction sequence 1]
Step 1: D-Glucose 1-phosphate => dTDP-glucose. dTTP + D-Glucose 1-phosphate <=> Diphosphate + dTDP-glucose (R02328, EC 2.7.7.24). Catalysed by glucose-1-phosphate thymidylyltransferase: MJ1HA_1828, MJ1HA_2102; UDP-N-acetylglucosamine diphosphorylase / glucose-1-phosphate thymidylyltransferase / UDP-N-acetylgalactosamine diphosphorylase / glucosamine-1-phosphate N-acetyltransferase / galactosamine-1-phosphate N-acetyltransferase: MJ1HA_0154.
Step 2: dTDP-glucose => dTDP-4-oxo-6-deoxy-D-glucose. dTDP-glucose <=> dTDP-4-oxo-6-deoxy-D-glucose + H2O (R06513, EC 4.2.1.46). Catalysed by dTDP-glucose 4,6-dehydratase: MJ1HA_2112.
Step 3: dTDP-4-oxo-6-deoxy-D-glucose <=> dTDP-4-dehydro-beta-L-rhamnose (R06514, EC 5.1.3.13). Catalysed by dTDP-4-dehydrorhamnose 3,5-epimerase: MJ1HA_2113.
Step 4: dTDP-4-dehydro-beta-L-rhamnose => dTDP-L-rhamnose. dTDP-L-rhamnose + NADP+ <=> dTDP-4-dehydro-beta-L-rhamnose + NADPH + H+ (R02777, EC 1.1.1.133). Catalysed by dTDP-4-dehydrorhamnose reductase: MJ1HA_0846, MJ1HA_1456.

This pathway is Polyketide sugar unit biosynthesis - Metallosphaera sedula MJ1HA.
KEGG pathway memj00523
Class: Metabolism > Metabolism of terpenoids and polyketides

[Modules complete in this genome]
  dTDP-L-Rha biosynthesis, Glc-1P => dTDP-L-Rha (M00793)
